Glyoxylate Metabolism in an organism or community that the file does not name
Subsystem of SRR9220474.asm1 (Gibbons-Lab/2021_microbiome_course_data), a genome-scale metabolic model of an organism or community that the file does not name. It holds 4 reactions and 3 genes.
The model file names no subsystems; reactions are grouped by the subsystem or pathway that their identifiers have in BiGG, VMH, KEGG or MetaCyc, so a group may be only a fragment of its pathway.

reaction | equation | compartment | EC | gene rule | PMID
DHGLYH: Dehydroglycine Hydratase | Dehydroglycine + H2O + H+ → Glyoxylate + Ammonium | cytosol | - | none (spontaneous) | -
GLXCL: Glyoxalate carboligase | 2 Glyoxylate + H+ → 2-Hydroxy-3-oxopropanoate + CO2 | cytosol | 4.1.1.47 | k141_29_39 | -
GLYCLTDy: Glycolate dehydrogenase (NADP) | Glyoxylate + H+ + NADPH → Glycolate + NADP+ | cytosol | 1.1.1.79 | k141_21_158 | -
GLYCK: Glycerate kinase | ATP + (R)-Glycerate → 3-Phospho-D-glycerate + ADP + H+ | cytosol | 2.7.1.31 | k141_10_36 | -